Glycolysis / Gluconeogenesis in Anaplasma phagocytophilum str. HZ
Subsystem of 212042.8 (emmamglass/PATHGENN), a genome-scale metabolic model of Anaplasma phagocytophilum str. HZ. It holds 13 reactions and 14 genes.
The model file names no subsystems; reactions are grouped by the subsystem or pathway that their identifiers have in BiGG, VMH, KEGG or MetaCyc, so a group may be only a fragment of its pathway.
The model names genes by KEGG entries, such as aph:APH_0065. These are probably homologs, not this organism's own genes.

1. Enzyme N6-(Dihydrolipoyl)Lysine:Nad+ Oxidoreductase; Dihydrolipoyl Dehydrogenase, EC 1.8.1.4
   NAD + Dihydrolipoamide-E <=> NADH + H+ + Enzyme N6-(lipoyl)lysine  (cytosol)
   Genes: aph:APH_0065 or aph:APH_0393

2. D-fructose 1,6-diphosphatase, EC 3.1.3.11
   1,6-di-O-phosphonato-beta-D-fructofuranose + H2O <=> 6-O-phosphonato-beta-D-fructofuranose + Phosphate  (cytosol)
   Genes: aph:APH_0222

3. DIHYDLIPACETRANS-RXN, EC 2.3.1.12
   Acetyl-CoA + Dihydrolipoamide <=> S-Acetyldihydrolipoamide + CoA  (cytosol)
   Genes: aph:APH_1257

4. 2-(alpha-Hydroxyethyl)thiamine diphosphate:lipoamide, EC 1.2.4.1
   Lipoamide + 2-Hydroxyethyl-ThPP <=> TPP + S-Acetyldihydrolipoamide  (cytosol)
   Genes: aph:APH_0082 or aph:APH_1308

5. pyruvate dehydrogenase E1 component alpha subunit, EC 1.2.4.1, 2.2.1.6, 4.1.1.1
   Pyruvate + TPP + H+ => 2-Hydroxyethyl-ThPP + CO2  (cytosol)
   Genes: aph:APH_0082 or aph:APH_1308

6. 1,6-Diphosphofructose aldolase, EC 4.1.2.13
   1,6-di-O-phosphonato-beta-D-fructofuranose <=> Glycerone-phosphate + Glyceraldehyde3-phosphate  (cytosol)
   Genes: aph:APH_1258

7. Triosephosphate Isomerase, EC 5.3.1.1
   Glyceraldehyde3-phosphate <=> Glycerone-phosphate  (cytosol)
   Genes: apy:YYU_02965

8. 3-phosphoglyceraldehyde dehydrogenase, EC 1.2.1.12, 1.2.1.59
   NAD + Phosphate + Glyceraldehyde3-phosphate <=> NADH + H+ + 1,3-Bisphospho-D-glycerate  (cytosol)
   Genes: aph:APH_1349

9. 3-PGK, EC 2.7.2.3
   3-Phosphoglycerate + ATP <=> 1,3-Bisphospho-D-glycerate + ADP  (cytosol)
   Genes: aph:APH_1321

10. Phosphoglucomutase, EC 5.4.2.2, 5.4.2.5
   Glucose-1-phosphate <=> D-glucose-6-phosphate  (cytosol)
   Genes: salx:SALLE_v1c03860

11. ALCOHOL-DEHYDROG-RXN, EC 1.1.1.1, 1.1.1.71
   Ethanol + NAD <=> NADH + H+ + Acetaldehyde  (cytosol)
   Genes: sto:STK_00530

12. 2-Phospho-D-glycerate 2,3-phosphomutase, EC 5.4.2.1, 5.4.2.11, 5.4.2.12
   3-Phosphoglycerate <=> 2-Phospho-D-glycerate  (cytosol)
   Genes: aph:APH_0389

13. 14-3-2-protein, EC 4.2.1.11
   2-Phospho-D-glycerate <=> H2O + Phosphoenolpyruvate  (cytosol)
   Genes: apd:YYY_03285